One subsystem of EMBL GEMs Clostridium termitidis CT1112, a genome-scale metabolic model of Clostridium termitidis CT1112: 10 reactions and 6 genes.
The model file names no subsystems; reactions are grouped by the subsystem or pathway that their identifiers have in BiGG, VMH, KEGG or MetaCyc, so a group may be only a fragment of its pathway.

1. FASm220
   3 H+ + (S)-Methylmalonyl-CoA + 2 Nicotinamide adenine dinucleotide phosphate - reduced + Arachidic acid -> CO2 + Coenzyme A + H2O + 2 Nicotinamide adenine dinucleotide phosphate + Methyl behenic acid  (cytosol)
   Genes: WP_004623644.1

2. FASm240
   3 H+ + (S)-Methylmalonyl-CoA + 2 Nicotinamide adenine dinucleotide phosphate - reduced + Methyl behenic acid -> CO2 + Coenzyme A + H2O + 2 Nicotinamide adenine dinucleotide phosphate + Dimethyl lignoceric acid  (cytosol)
   Genes: WP_004623644.1

3. FASm260
   3 H+ + (S)-Methylmalonyl-CoA + 2 Nicotinamide adenine dinucleotide phosphate - reduced + Dimethyl lignoceric acid -> CO2 + Coenzyme A + H2O + 2 Nicotinamide adenine dinucleotide phosphate + Tri-methyl hexacosanoate  (cytosol)
   Genes: WP_004623644.1

4. FASm280
   3 H+ + (S)-Methylmalonyl-CoA + 2 Nicotinamide adenine dinucleotide phosphate - reduced + Tri-methyl hexacosanoate -> CO2 + Coenzyme A + H2O + 2 Nicotinamide adenine dinucleotide phosphate + Tetra-methyl octacosanoate  (cytosol)
   Genes: WP_004623644.1

5. PDIMAS
   2 H+ + 2 Tetra-methyl octacosanoate + Phthiocerol A -> 2 H2O + Phthiocerol dimycocerosate A (Mtb)  (cytosol)

6. ARACHTA
   Acyl carrier protein + Arachidyl coenzyme A <-> Coenzyme A + Eicosanoyl-ACP (n-C20:0)  (cytosol)

7. PREPTHS
   14 H+ + 2 Malonyl-CoA + 2 (S)-Methylmalonyl-CoA + 10 Nicotinamide adenine dinucleotide phosphate - reduced + Eicosanoyl-ACP (n-C20:0) -> 2 CO2 + 4 Coenzyme A + 5 H2O + 10 Nicotinamide adenine dinucleotide phosphate + Phthiocerol precursor bound ACP  (cytosol)
   Genes: WP_004623662.1 and WP_004624119.1 and WP_004624954.1 and WP_083908909.1

8. PREPHACPH
   H2O + Phthiocerol precursor bound ACP -> Acyl carrier protein + H+ + Phthiocerol precursor  (cytosol)
   Genes: WP_004624302.1

9. PHTHDLS
   H+ + Phthiocerol precursor -> CO2 + Phthiodolone  (cytosol)

10. PHTHS
   S-Adenosyl-L-methionine + Nicotinamide adenine dinucleotide phosphate - reduced + Phthiodolone -> S-Adenosyl-L-homocysteine + Nicotinamide adenine dinucleotide phosphate + Phthiocerol A  (cytosol)

Subsystem: Membrane Metabolism